Paenibacillus_graminis_C4D1M (opencobra/cobratoolbox), a genome-scale metabolic model of Paenibacillus graminis: subsystems with one or two reactions

1. 4 hydroxybenzoate carboxy lyase phenol forming
   4-hydroxybenzoate + H+ ⇌ CO2 + Phenol  (cytosol)
   Genes: g.1267.peg.2415 or g.1267.peg.305
2. 4-Nitrophenyl phosphate phosphohydrolase
   4-nitrophenyl phosphate(2-) + H2O → H+ + phosphate + 4-Hydroxynitrobenzene, p-Nitrophenol  (cytosol)
   Genes: g.1267.peg.2144
Subsystem: Aminobenzoate degradation

1. 2 aminoethylphosphonate pyruvate transaminase
   (2-Aminoethyl)phosphonate + pyruvate → L-alanine + Phosphonoacetaldehyde  (cytosol)
   Genes: g.1267.peg.5728 or g.1267.peg.1630
Subsystem: Phosphonate and phosphinate metabolism

1. Glucose-1-Phosphate Thymidylyltransferase, EC 2.7.7.24
   dTTP + D-Glucose 1-phosphate + H+ → dTDP-glucose(2-) + Diphosphate  (cytosol)
   Genes: g.1267.peg.1908
2. DTDPglucose 4, 6-Dehydratase, EC 4.2.1.46
   dTDP-glucose(2-) → dTDP-4-dehydro-6-deoxy-alpha-D-glucose(2-) + H2O  (cytosol)
   Genes: g.1267.peg.1815
Subsystem: Nucleotide sugar metabolism

1. glutamyl-tRNA reductase, EC 1.2.1.70
   L-Glutamyl-tRNA(Glu) + H+ + NADPH → L-Glutamate 1-semialdehyde + NADP+ + tRNA (Glu)  (cytosol)
   Genes: g.1267.peg.5723
2. Glutamyl-tRNA synthetase, EC 6.1.1, 6.1.1.17, 6.1.1.24
   ATP + L-glutamate(1-) + tRNA (Glu) → AMP + L-Glutamyl-tRNA(Glu) + Diphosphate  (cytosol)
   Genes: g.1267.peg.6031
Subsystem: tRNA Charging

1. GTP Cyclohydrolase I, EC 3.5.4.16
   GTP + H2O → 7,8-dihydroneopterin 3-triphosphate(4-) + Formate + H+  (cytosol)
   Genes: g.1267.peg.2174 or g.1267.peg.771
2. Tetrahydrobiopterin-4A-Carbinolamine Dehydratase
   4a-hydroxytetrahydrobiopterin → 6,7-dihydrobiopterin + H2O  (cytosol)
   Genes: g.1267.peg.3374 or g.1267.peg.6790
Subsystem: Tetrahydrobiopterin metabolism

1. isochorismatase, EC 3.3.2.1
   H2O + Isochorismate → 2,3-Dihydro-2,3-dihydroxybenzoate + pyruvate  (cytosol)
   Genes: g.1267.peg.3556
Subsystem: Biosynthesis of siderophore group nonribosomal peptides

1. 3-Sulfoalanine Carboxy-Lyase, EC 4.1.1.15, 4.1.1.29
   L-cysteate(1-) + H+ → CO2 + Taurine  (cytosol)
   Genes: g.1267.peg.1247
Subsystem: Taurine and hypotaurine metabolism

1. Mevalonate Kinase (ATP) Cytosol
   ATP + (R)-mevalonate → (R)-5-phosphonatomevalonate(3-) + ADP + H+  (cytosol)
   Genes: g.1267.peg.202
Subsystem: Squalene and cholesterol synthesis

1. phosphonoacetaldehyde hydrolase
   H2O + Phosphonoacetaldehyde → acetaldehyde + phosphate  (cytosol)
   Genes: g.1267.peg.5843
Subsystem: Aminophosphonate metabolism

1. (R)-Pantetheine Amidohydrolase, EC 3.5.1.92
   H2O + pantetheine → cysteaminium + (R)-Pantothenate  (cytosol)
   Genes: g.1267.peg.4166
Subsystem: CoA catabolism

1. D-Ribulose 1,5-bisphosphate carboxy-lyase (dimerizing), EC 4.1.1.39
   CO2 + H2O + D-Ribulose 1,5-bisphosphate ⇌ 2 3-Phospho-D-glycerate + 2 H+  (cytosol)
   Genes: g.1267.peg.4193 or g.1267.peg.4250
2. Sedoheptulose 1,7-bisphosphate 1-phosphohydrolase
   H2O + Sedoheptulose 1,7-bisphosphate → phosphate + Sedoheptulose 7-phosphate  (cytosol)
   Genes: g.1267.peg.397
Subsystem: Carbon fixation in photosynthetic organisms

1. Retinol Dehydrogenase (All-Trans), EC 1.1.1.1, 1.1.1.105
   NAD+ + All-trans-Retinol ⇌ H+ + NADH + All-trans-Retinal  (cytosol)
   Genes: g.1267.peg.6866 or g.1267.peg.6052 or g.1267.peg.3852 or g.1267.peg.3358 or g.1267.peg.2399 or g.1267.peg.3595 or g.1267.peg.3543 or g.1267.peg.4324 or g.1267.peg.1198
Subsystem: Vitamin A metabolism

1. Palmitoyl Coenzyme A Hydrolase
   choloyl-CoA(4-) + H2O → Cholate + CoA + H+  (cytosol)
   Genes: g.1267.peg.424
2. Alcohol Dehydrogenase Bile Acid Biosynthesis
   NAD+ + 5beta-cholestane-3alpha,7alpha,26-triol ⇌ H+ + NADH + 3alpha,7alpha-dihydroxy-5beta-cholestan-26-al  (cytosol)
   Genes: g.1267.peg.1198 or g.1267.peg.3543 or g.1267.peg.4324 or g.1267.peg.3595 or g.1267.peg.2399 or g.1267.peg.3852 or g.1267.peg.3358 or g.1267.peg.6052 or g.1267.peg.6866
Subsystem: Bile acid synthesis

1. Se-Adenosylselenohomocysteine Hydrolase, EC 3.3.1.1
   H2O + Se-Adenosylselenohomocysteine → Adenosine + Selenohomocysteine  (cytosol)
   Genes: g.1267.peg.3556
2. Selenophosphate Synthase, EC 2.7.9.3
   ATP + H2O + Selenide → AMP + phosphate + Selenophosphate  (cytosol)
   Genes: g.1267.peg.1417
Subsystem: Selenoamino acid metabolism

1. Acetyl-CoA:acetoacetyl-CoA transferase, alpha subunit (EC 2.8.3.8)
   Naphthyl-2-methyl-succinic acid + Succinyl-CoA ⇌ Naphthyl-2-methyl-succinyl-CoA + Succinate  (cytosol)
   Genes: unknown gene and (g.1267.peg.4871 or g.1267.peg.3262)
Subsystem: Naphthalene degradation

1. Steryl-Sulfatase, EC 3.1.6.2
   3beta-hydroxyandrost-5-en-17-one 3-sulfate(1-) + H2O → 3beta-hydroxyandrost-5-en-17-one + H+ + sulfate  (cytosol)
   Genes: g.1267.peg.5840
Subsystem: Steroid metabolism